376_genome (pavan-kumar-s/community_modelling): putrescine biosynthesis II
Organism: an organism or community that the file does not name
3 reactions and 3 genes.

reaction | equation | compartment | EC | gene rule | PMID
rxn00405_c0: L-arginine carboxy-lyase (agmatine-forming) | H+ + L-Arginine -> CO2 + Agmatine | cytosol | 4.1.1.19 | NODE_1_897172_899067 | -
rxn01029_c0: Agmatine iminohydrolase | H2O + Agmatine -> NH3 + N-Carbamoylputrescine | cytosol | 3.5.3.12 | NODE_3_23815_24780 | -
rxn00853_c0: N-Carbamoylputrescine amidohydrolase | 2 H+ + H2O + N-Carbamoylputrescine -> CO2 + NH3 + Putrescine | cytosol | 3.5.1.53 | NODE_3_24900_25772 | -